A KEGG organism pathway
Organism: Cutibacterium acnes C1 (Prokaryotes > Bacteria > Actinomycetota > Cutibacterium)
Derived from the reference map by orthology, which does not show that the pathway is active here.

## Genes
* rnc (PAC1_07615): ribonuclease III [K03685; EC 3.1.26.3]
* PAC1_08460: oligoribonuclease [K13288; EC 3.1.-.-]

The pathway described above: Ribosome biogenesis in eukaryotes - Cutibacterium acnes C1
KEGG pathway pacc03008
Class: Genetic Information Processing > Translation

Ribosomes are the cellular factories responsible for making proteins. In eukaryotes, ribosome biogenesis involves the production and correct assembly of four rRNAs and about 80 ribosomal proteins. It requires hundreds of factors not present in the mature particle. In the absence of these proteins, ribosome biogenesis is stalled and cell growth is terminated even under optimal growth conditions. The primary pre-rRNA transcript is assembled into the 90S pre-ribosome, which contains both 40S and 60S assembly factors. Within this complex, the pre-rRNA is cleaved. pre-60S ribosomes are subjected to several sequential processing steps in the nucleoplasm involving numerous assembly intermediates before it is exported to the cytoplasm and matured into the 60S ribosomal subunit. The pre-40S ribosome is matured to the small ribosomal subunit in the cytoplasm by cleavage.
